One subsystem of Path2Models BMID000000141734, a genome-scale metabolic model of Odoribacter splanchnicus (strain ATCC 29572 / DSM 20712 / JCM 15291 / NCTC 10825 / 1651/6): 17 reactions and 31 genes.
The model assigns no subsystems; reactions are grouped by the KEGG pathway of their KEGG reaction, so a group may be only a fragment of its pathway. Arrows are two-way because the pipeline did not curate directions.

reaction | equation | compartment | EC | gene rule | PMID
4-imidazolone-5-propanoate amidohydrolase | H(+) + H2O + 4-Imidazolone-5-propanoate <-> H(+) + N-formimidoyl-L-glutamate(1-) | intracellular | 3.5.2.7 | Odosp_0733 or MetaCyc_GI68_738_MONOMER | -
5-Formiminotetrahydrofolate:L-glutamate N-formiminotransferase | L-glutamate + 5-formimidoyltetrahydrofolate(2-) <-> N-formimidoyl-L-glutamate(1-) + (6S)-5,6,7,8-tetrahydrofolate | intracellular | 2.1.2.5, 4.3.1.4 | Odosp_0734 or MetaCyc_GI68_739_MONOMER | -
N-Formimino-L-glutamate formiminohydrolase | H2O + N-formimidoyl-L-glutamate(1-) <-> formamide + L-glutamate | intracellular | 3.5.3.8 | Odosp_0734 or MetaCyc_GI68_2614_MONOMER | -
5-Amino-2-oxopentanoate:2-oxoglutarate aminotransferase | 3-(imidazol-4-yl)-2-oxopropyl phosphate(2-) + L-glutamate <-> L-histidinol phosphate(1-) + 2-oxoglutarate | intracellular | 2.6.1.9 | Odosp_2101 or Odosp_3549 or MetaCyc_GI68_2140_MONOMER or MetaCyc_GI68_2498_MONOMER or MetaCyc_GI68_3624_MONOMER | -
R00270 | H(+) + H2O + 4-oxoglutaramate <-> H(+) + NH4(+) + 2-oxoglutarate | intracellular | - | - | -
L-histidine ammonia-lyase (urocanate-forming) | NH4(+) + trans-urocanate <-> L-histidine zwitterion | intracellular | 4.3.1.3 | Odosp_1866 or MetaCyc_GI68_1891_MONOMER | -
L-histidinal:NAD+ oxidoreductase | H2O + L-histidinal + NAD(+) <-> 2 H(+) + NADH(2-) + L-histidine zwitterion | intracellular | 1.1.1.23 | Odosp_2102 or MetaCyc_GI68_2141_MONOMER | -
L-Histidinol:NAD+ oxidoreductase | H(+) + NADH(2-) + L-histidinal <-> L-histidinol(1+) + NAD(+) | intracellular | 1.1.1.23 | Odosp_2102 or MetaCyc_GI68_2141_MONOMER | -
L-Histidinol-phosphate phosphohydrolase | L-histidinol(1+) + phosphate <-> L-histidinol phosphate(1-) + H2O | intracellular | 3.1.3.15 | Odosp_0595 or Odosp_2100 or MetaCyc_GI68_598_MONOMER or MetaCyc_GI68_658_MONOMER or MetaCyc_GI68_2139_MONOMER | -
R04558 | H(+) + D-erythro-1-(imidazol-4-yl)glycerol 3-phosphate(2-) + 5-amino-1-(5-phospho-D-ribosyl)imidazole-4-carboxamide(2-) + L-glutamate <-> 5-[(5-phospho-1-deoxy-D-ribulos-1-ylimino)methylamino]-1-(5-phospho-D-ribosyl)imidazole-4-carboxamide + L-glutamine zwitterion | intracellular | 2.4.2.-, 4.1.3.- | Odosp_2097 or Odosp_2099 or MetaCyc_GI68_2136_MONOMER or MetaCyc_GI68_2138_MONOMER | -
N-(5'-Phospho-D-ribosylformimino)-5-amino-1- (5''-phospho-D-ribosyl)-4-imidazolecarboxamide ketol-isomerase | 1-(5-phospho-D-ribosyl)-5-[(5-phospho-D-ribosylamino)methylideneamino]imidazole-4-carboxamide(4-) <-> 5-[(5-phospho-1-deoxy-D-ribulos-1-ylimino)methylamino]-1-(5-phospho-D-ribosyl)imidazole-4-carboxamide | intracellular | 5.3.1.16 | Odosp_2098 or MetaCyc_GI68_2137_MONOMER | -
4,5-Dihydro-4-oxo-5-imidazolepropanoate hydro-lyase | H(+) + 4-Imidazolone-5-propanoate <-> H(+) + H2O + trans-urocanate | intracellular | 4.2.1.49 | Odosp_0398 or MetaCyc_GI68_401_MONOMER | -
1-(5-phospho-D-ribosyl)-ATP:diphosphate phospho-alpha-D-ribosyl-transferase | ATP + 5-phosphoribosyl diphosphate <-> diphosphate(3-) + 1-(5-phospho-D-ribosyl)-ATP | intracellular | 2.4.2.17 | Odosp_2103 or MetaCyc_GI68_2142_MONOMER | -
Phosphoribosyl-ATP pyrophosphohydrolase | H(+) + diphosphate(3-) + 1-(5-phosphoribosyl)-5'-AMP <-> 1-(5-phospho-D-ribosyl)-ATP + H2O | intracellular | 3.6.1.31 | Odosp_2096 or MetaCyc_GI68_2135_MONOMER | -
D-erythro-1-(Imidazol-4-yl)glycerol 3-phosphate hydro-lyase | 3-(imidazol-4-yl)-2-oxopropyl phosphate(2-) + H2O <-> D-erythro-1-(imidazol-4-yl)glycerol 3-phosphate(2-) | intracellular | 4.2.1.19 | Odosp_2100 or MetaCyc_GI68_2139_MONOMER | -
1-(5-phospho-D-ribosyl)-AMP 1,6-hydrolase | 1-(5-phospho-D-ribosyl)-5-[(5-phospho-D-ribosylamino)methylideneamino]imidazole-4-carboxamide(4-) <-> 1-(5-phosphoribosyl)-5'-AMP + H2O | intracellular | 3.5.4.19 | Odosp_2096 or MetaCyc_GI68_2135_MONOMER | -
R04282 | H(+) + H2O + 4-Imidazolone-5-propanoate <-> H(+) + formyl-isoglutamine | intracellular | - | - | -

Subsystem: Histidine metabolism